v4.1.2 (Halion1/dFBA-Y.lipo): Transport, ER membrane to vacuolar membrane
Organism: Yarrowia lipolytica
7 reactions.

- phosphatidate [endoplasmic reticulum membrane] <-> phosphatidate [vacuolar membrane]. phosphatidate transport, ER membrane-vacuolar membrane, no gene assigned. Collapsed lipid metabolism
- 1-phosphatidyl-1D-myo-inositol [endoplasmic reticulum membrane] <-> 1-phosphatidyl-1D-myo-inositol [vacuolar membrane]. 1-phosphatidyl-1D-myo-inositol transport, ER membrane-vacuolar membrane, no gene assigned. Collapsed lipid metabolism
- phosphatidyl-L-serine [endoplasmic reticulum membrane] <-> phosphatidyl-L-serine [vacuolar membrane]. phosphatidyl-L-serine transport, ER membrane-vacuolar membrane, no gene assigned. Collapsed lipid metabolism
- phosphatidylethanolamine [vacuolar membrane] <-> phosphatidylethanolamine [endoplasmic reticulum membrane]. phosphatidylethanolamine transport, vacuolar membrane-ER membrane, no gene assigned. Collapsed lipid metabolism
- 1-phosphatidyl-1D-myo-inositol 3-phosphate [vacuolar membrane] <-> 1-phosphatidyl-1D-myo-inositol 3-phosphate [endoplasmic reticulum membrane]. 1-phosphatidyl-1D-myo-inositol 3-phosphate transport, vacuolar membrane-ER membrane, no gene assigned. Collapsed lipid metabolism
- 1-phosphatidyl-1D-myo-inositol 3-phosphate [vacuolar membrane] <-> 1-phosphatidyl-1D-myo-inositol 3-phosphate [Golgi membrane]. 1-phosphatidyl-1D-myo-inositol 3-phosphate transport, vacuolar membrane-Golgi membrane, no gene assigned. Collapsed lipid metabolism
- 1-phosphatidyl-1D-myo-inositol 3,5-bisphosphate [vacuolar membrane] <-> 1-phosphatidyl-1D-myo-inositol 3,5-bisphosphate [cell envelope]. 1-phosphatidyl-1D-myo-inositol 3,5-bisphosphate transport, vacuolar membrane-cell envelope, no gene assigned. Collapsed lipid metabolism